Lysine degradation in Porphyromonas gingivalis A7A1-28
Subsystem of 1403338.3 (emmamglass/PATHGENN), a genome-scale metabolic model of Porphyromonas gingivalis A7A1-28. It holds 6 reactions and 7 genes.
The model file names no subsystems; reactions are grouped by the subsystem or pathway that their identifiers have in BiGG, VMH, KEGG or MetaCyc, so a group may be only a fragment of its pathway.
Identifiers like pgi:PG_1067 are KEGG genes, often of other species, which seem to stand in for this genome's matching genes.

reaction | equation | compartment | EC | gene rule | PMID
rxn02170_c: L-3-Aminobutyryl-CoA ammonia-lyase | L-3-Aminobutyryl-CoA => Crotonyl-CoA + NH3 | cytosol | 4.3.1.14 | pgi:PG_1067 | -
rxn00994_c: Butanoyl-CoA:acetoacetate CoA-transferase | Acetoacetate + Butyryl-CoA <=> Acetoacetyl-CoA + Butyrate | cytosol | 2.8.3.9 | pgt:PGTDC60_1133 or pgi:PG_1066 | -
rxn00321_c: L-Lysine 2,3-aminomutase | L-Lysine <=> L-beta-Lysine | cytosol | 5.4.3.2 | pgi:PG_1070 | -
rxn02344_c: (3S)-3,6-Diaminohexanoate 5,6-aminomutase | L-beta-Lysine <=> (3S,5S)-3,5-Diaminocaproate | cytosol | 5.4.3.3 | pgt:PGTDC60_1135 or pgi:PG_1074 | -
rxn02403_c: L-erythro-3,5-diaminohexanoate:NAD+ oxidoreductase (deaminating) | (3S,5S)-3,5-Diaminocaproate + H2O + NAD <=> (S)-5-Amino-3-oxohexanoate + NADH + NH3 + H+ | cytosol | 1.4.1.11 | pgi:PG_1069 | -
rxn02045_c: D-2,6-Diaminohexanoic acid 5,6-aminomutase | D-Lysine <=> 2,5-Diaminohexanoate | cytosol | 5.4.3.4 | pgt:PGTDC60_1135 or pgi:PG_1074 | -